GCF_916862475 (apachecolab/GEM-Generation-Pipeline): Cofactor and Prosthetic Group Metabolism
Organism: an organism or community that the file does not name
7 reactions and 10 genes.
The model file names no subsystems; reactions are grouped by the subsystem or pathway that their identifiers have in BiGG, VMH, KEGG or MetaCyc, so a group may be only a fragment of its pathway.

- ATP + GTP -> AMP + Guanosine 3'-diphosphate 5'-triphosphate + H+ in the cytosol. ATP:GTP 3'-diphosphotransferase (EC 2.7.6.5), encoded by WP_228941715.1.
- 6-hydroxymethyl dihydropterin + ATP -> 6-hydroxymethyl-dihydropterin pyrophosphate + AMP + H+ in the cytosol. 6-hydroxymethyl-dihydropterin pyrophosphokinase, encoded by WP_228941600.1.
- Fe2+ + Staphyloferrin A <-> Iron bound extracellular staphyloferrin A in the extracellular space. Staphyloferrin A Mediated Iron Acquisition, encoded by WP_228942977.1 and WP_228943178.1.
- Fe2+ + Staphyloferrin B <-> Iron bound extracellular staphyloferrin B in the extracellular space. Staphyloferrin B Mediated Iron Acquisition, encoded by WP_228942977.1 and WP_228943178.1.
- Hydrogen peroxide + Reduced thioredoxin -> 2 H2O + Oxidized thioredoxin in the cytosol. Hydrogen peroxide reductase (thioredoxin) (EC 1.11.1.15, 1.11.1.16), encoded by WP_056863671.1 or WP_056903857.1 or WP_165699054.1 or WP_228941367.1 or WP_228943347.1 or (WP_056863671.1 and WP_165699054.1) or (WP_056863671.1 and WP_228941367.1).
- N-Lipoyl gcvh-L protein + Nicotinamide adenine dinucleotide -> N-Lipoyl ADP-ribose gcvh-L protein + Nicotinamide in the cytosol. GcvH-L complex ADP ribosylation, no gene assigned.
- N-Lipoyl ADP-ribose gcvh-L protein + H2O -> ADPribose + N-Lipoyl gcvh-L protein + H+ in the cytosol. GcvH-L complex reverse ADP ribosylation, encoded by WP_056864763.1.

Genes: WP_056864763.1, WP_228941715.1, WP_228941600.1, WP_228942977.1, WP_228943178.1, WP_056863671.1, WP_056903857.1, WP_165699054.1, WP_228941367.1, WP_228943347.1